# Cardiolipin Biosynthesis CL(i-12:0/a-13:0/i-18:0/i-19:0)[rac] (SMP0589329)

Organism: Rattus norvegicus
Category: Metabolite Pathway / Metabolic
Propagated by homology from SMP0357221

## Description
Cardiolipin (CL) is an important component of the inner mitochondrial membrane where it constitutes about 20% of the total lipid composition. It is essential for the optimal function of numerous enzymes that are involved in mitochondrial energy metabolism (Wikipedia). Cardiolipin biosynthesis occurs mainly in the mitochondria, but there also exists an alternative synthesis route for CDP-diacylglycerol that takes place in the endoplasmic reticulum. This second route may supplement this pathway. All membrane-localized enzymes are coloured dark green in the image. First, dihydroxyacetone phosphate (or glycerone phosphate) from glycolysis is used by the cytosolic enzyme glycerol-3-phosphate dehydrogenase [NAD(+)] to synthesize sn-glycerol 3-phosphate. Second, the mitochondrial outer membrane enzyme glycerol-3-phosphate acyltransferase esterifies an acyl-group to the sn-1 position of sn-glycerol 3-phosphate to form 1-acyl-sn-glycerol 3-phosphate (lysophosphatidic acid or LPA). Third, the enzyme 1-acyl-sn-glycerol-3-phosphate acyltransferase converts LPA into phosphatidic acid (PA or 1,2-diacyl-sn-glycerol 3-phosphate) by esterifying an acyl-group to the sn-2 position of the glycerol backbone. PA is then transferred to the inner mitochondrial membrane to continue cardiolipin synthesis. Fourth, magnesium-dependent phosphatidate cytidylyltransferase catalyzes the conversion of PA into CDP-diacylglycerol. Fifth, CDP-diacylglycerol--glycerol-3-phosphate 3-phosphatidyltransferase synthesizes phosphatidylglycerophosphate (PGP). Sixth, phosphatidylglycerophosphatase and protein-tyrosine phosphatase dephosphorylates PGP to form phosphatidylglycerol (PG). Last, cardiolipin synthase catalyzes the synthesis of cardiolipin by transferring a phosphatidyl group from a second CDP-diacylglycerol to PG. It requires a divalent metal cation cofactor.

## References
PMID 15057822, PMID 22673903, PMID 15489334, PMID 15632090